Drug metabolism in Enterococcus faecalis B4568
Subsystem of AGORA2 Enterococcus faecalis B4568, a genome-scale metabolic model of Enterococcus faecalis B4568, version 2.01. It holds 6 reactions and 7 genes.

- O2 + R788 (Fostamatinib) => Carbon dioxide + proton + hydrogenphosphate + R406 in the cytosol. Alkaline Phosphatase (Fostamatinib), encoded by 1157407.3.2850.peg.
- Chloramphenicol + proton + Nicotinamide adenine dinucleotide phosphate - reduced <=> Water + Nicotinamide adenine dinucleotide phosphate + Nitrosochloramphenicol in the cytosol. Chloramphenicol Microbiota nitroreduction, encoded by 1157407.3.389.peg.
- Clonazepam + 3 proton + 3 Nicotinamide adenine dinucleotide phosphate - reduced <=> 7-Aminoclonazepam + 2 Water + 3 Nicotinamide adenine dinucleotide phosphate in the cytosol. Clonazepam Microbiota nitroreduction, encoded by 1157407.3.389.peg.
- Gemcitabine + Water + proton => 2,2-Difluorodeoxyuridine + Ammonium in the cytosol. Cytidine Deaminase (Gemcitabine), encoded by 1157407.3.173.peg.
- 5-Fluorocytosine + Water + proton => 5-Fluorouracil + Ammonium in the cytosol. Cytosine Deaminase (5-Fluorocytosine), encoded by 1157407.3.1048.peg or 1157407.3.1049.peg or 1157407.3.365.peg or 1157407.3.377.peg.
- 3 proton + 3 Nicotinamide adenine dinucleotide phosphate - reduced + Nitrazepam, Benzalin, Neozepam <=> 7-Amino Nitrozepam + 2 Water + 3 Nicotinamide adenine dinucleotide phosphate in the cytosol. Nitrazepam Microbiota nitroreduction, encoded by 1157407.3.389.peg.

Genes: 1157407.3.2850.peg, 1157407.3.389.peg, 1157407.3.173.peg, 1157407.3.1048.peg, 1157407.3.1049.peg, 1157407.3.365.peg, 1157407.3.377.peg